# Degradation of aromatic compounds - Gloeobacter morelensis
KEGG pathway gml01220
Organism: Gloeobacter morelensis (Prokaryotes > Bacteria > Cyanobacteriota > Gloeobacter)
Genes are placed on KEGG's reference pathway by orthology. The organism may not use every step.
Class: Pathway map

## Reactions
  Phenol => 4-Hydroxybenzoate. 4-Hydroxybenzoate <=> Phenol + CO2 (R01238, EC 4.1.1.61). Catalysed by flavin prenyltransferase: ISF26_16415.
  1-Hydroxymethylnaphthalene => 1-Naphthaldehyde. 1-Hydroxymethylnaphthalene + NAD+ <=> 1-Naphthaldehyde + NADH + H+ (R06917, EC 1.1.1.1). Catalysed by S-(hydroxymethyl)glutathione dehydrogenase / alcohol dehydrogenase: ISF26_11805.
  (2-Naphthyl)methanol => 2-Naphthaldehyde. (2-Naphthyl)methanol + NAD+ <=> 2-Naphthaldehyde + NADH + H+ (R06927, EC 1.1.1.1). Catalysed by S-(hydroxymethyl)glutathione dehydrogenase / alcohol dehydrogenase: ISF26_11805.
